Path2Models BMID000000140517: Fatty acid degradation
Organism: Polynucleobacter necessarius subsp. necessarius (strain STIR1)
30 reactions and 8 genes.
The model assigns no subsystems; reactions are grouped by the KEGG pathway of their KEGG reaction, so a group may be only a fragment of its pathway. Arrows are two-way because the pipeline did not curate directions.

reaction | equation | compartment | EC | gene rule | PMID
(S)-3-Hydroxybutanoyl-CoA:NAD+ oxidoreductase | H(+) + NADH(2-) + acetoacetyl-CoA(4-) ⇌ (S)-3-hydroxybutanoyl-CoA(4-) + NAD(+) | intracellular | 1.1.1.157, 1.1.1.211, 1.1.1.35 | Pnec_0963 or Pnec_1070 | -
(S)-3-Hydroxybutanoyl-CoA hydro-lyase | H2O + crotonoyl-CoA(4-) ⇌ (S)-3-hydroxybutanoyl-CoA(4-) | intracellular | 4.2.1.-, 4.2.1.116, 4.2.1.17, 4.2.1.55 | Pnec_0166 | -
(S)-hydroxyhexanoyl-CoA:NAD+ oxidoreductase | H(+) + NADH(2-) + 3-oxohexanoyl-CoA ⇌ (S)-3-hydroxyhexanoyl-CoA + NAD(+) | intracellular | 1.1.1.211, 1.1.1.35 | Pnec_0963 | -
(S)-Hydroxyhexanoyl-CoA hydro-lyase | H2O + trans-hex-2-enoyl-CoA ⇌ (S)-3-hydroxyhexanoyl-CoA | intracellular | 4.2.1.-, 4.2.1.17, 4.2.1.74 | Pnec_0166 | -
(S)-hydroxyoctanoyl-CoA:NAD+ oxidoreductase | H(+) + NADH(2-) + 3-oxooctanoyl-CoA ⇌ (S)-3-hydroxyoctanoyl-CoA + NAD(+) | intracellular | 1.1.1.211, 1.1.1.35 | Pnec_0963 | -
(S)-Hydroxyoctanoyl-CoA hydro-lyase | H2O + trans-oct-2-enoyl-CoA ⇌ (S)-3-hydroxyoctanoyl-CoA | intracellular | 4.2.1.17, 4.2.1.74 | Pnec_0166 | -
(S)-hydroxydecanoyl-CoA:NAD+ oxidoreductase | H(+) + NADH(2-) + 3-oxodecanoyl-CoA ⇌ (S)-3-hydroxydecanoyl-CoA + NAD(+) | intracellular | 1.1.1.211, 1.1.1.35 | Pnec_0963 | -
(S)-Hydroxydecanoyl-CoA hydro-lyase | H2O + trans-dec-2-enoyl-CoA ⇌ (S)-3-hydroxydecanoyl-CoA | intracellular | 4.2.1.17, 4.2.1.74 | Pnec_0166 | -
(S)-3-hydroxydodecanoyl-CoA:NAD+ oxidoreductase | H(+) + NADH(2-) + 3-oxolauroyl-CoA ⇌ (S)-3-hydroxylauroyl-CoA + NAD(+) | intracellular | 1.1.1.211, 1.1.1.35 | Pnec_0963 | -
(S)-3-Hydroxydodecanoyl-CoA hydro-lyase | H2O + trans-dodec-2-enoyl-CoA(4-) ⇌ (S)-3-hydroxylauroyl-CoA | intracellular | 4.2.1.17, 4.2.1.74 | Pnec_0166 | -
(S)-3-Hydroxytetradecanoyl-CoA:NAD+ oxidoreductase | H(+) + NADH(2-) + 3-oxotetradecanoyl-CoA ⇌ (S)-3-hydroxytetradecanoyl-CoA + NAD(+) | intracellular | 1.1.1.211, 1.1.1.35 | Pnec_0963 | -
(S)-3-Hydroxytetradecanoyl-CoA hydro-lyase | H2O + trans-tetradec-2-enoyl-CoA ⇌ (S)-3-hydroxytetradecanoyl-CoA | intracellular | 4.2.1.17, 4.2.1.74 | Pnec_0166 | -
(S)-3-Hydroxyhexadecanoyl-CoA:NAD+ oxidoreductase | H(+) + NADH(2-) + 3-oxopalmitoyl-CoA(4-) ⇌ NAD(+) + (S)-3-hydroxypalmitoyl-CoA | intracellular | 1.1.1.211, 1.1.1.35 | Pnec_0963 | -
(S)-3-Hydroxyhexadecanoyl-CoA hydro-lyase | H2O + (E)-hexadec-2-enoyl-CoA ⇌ (S)-3-hydroxypalmitoyl-CoA | intracellular | 4.2.1.17, 4.2.1.74 | Pnec_0166 | -
Butanoyl-CoA:oxygen 2-oxidoreductase | H(+) + crotonoyl-CoA(4-) + FADH2 ⇌ H(+) + butanoyl-CoA + FAD | intracellular | 1.3.3.6, 1.3.8.1, 1.3.8.7, 1.3.99.-, 1.3.99.2, 1.3.99.3 | Pnec_0573 | -
butanoyl-CoA:acetyl-CoA C-butanoyltransferase | CoA + 3-oxohexanoyl-CoA ⇌ acetyl-CoA(4-) + butanoyl-CoA | intracellular | 2.3.1.155, 2.3.1.16, 2.3.1.9 | Pnec_0914 or Pnec_0964 | -
Hexanoyl-CoA:acetyl-CoA C-acyltransferase | CoA + 3-oxooctanoyl-CoA ⇌ acetyl-CoA(4-) + hexanoyl-CoA | intracellular | 2.3.1.155, 2.3.1.16, 2.3.1.9 | Pnec_0964 | -
Octanoyl-CoA:acetyl-CoA C-acyltransferase | CoA + 3-oxodecanoyl-CoA ⇌ acetyl-CoA(4-) + octanoyl-CoA(4-) | intracellular | 2.3.1.155, 2.3.1.16, 2.3.1.9 | Pnec_0964 | -
Decanoyl-CoA:acetyl-CoA C-acyltransferase | CoA + 3-oxolauroyl-CoA ⇌ acetyl-CoA(4-) + decanoyl-CoA | intracellular | 2.3.1.155, 2.3.1.16, 2.3.1.9 | Pnec_0964 | -
Lauroyl-CoA:acetyl-CoA C-acyltransferase | CoA + 3-oxotetradecanoyl-CoA ⇌ acetyl-CoA(4-) + lauroyl-CoA(4-) | intracellular | 2.3.1.155, 2.3.1.16, 2.3.1.9 | Pnec_0964 | -
myristoyl-CoA:acetylCoA C-myristoyltransferase | CoA + 3-oxopalmitoyl-CoA(4-) ⇌ acetyl-CoA(4-) + myristoyl-CoA(4-) | intracellular | 2.3.1.155, 2.3.1.16, 2.3.1.9 | Pnec_0964 | -
Acetyl-CoA:acetyl-CoA C-acetyltransferase | CoA + acetoacetyl-CoA(4-) ⇌ 2 acetyl-CoA(4-) | intracellular | 2.3.1.16, 2.3.1.9 | Pnec_0914 | -
Tetradecanoyl-CoA:(acceptor) 2,3-oxidoreductase | H(+) + myristoyl-CoA(4-) + FAD ⇌ H(+) + FADH2 + trans-tetradec-2-enoyl-CoA | intracellular | 1.3.3.6, 1.3.8.7, 1.3.8.8, 1.3.8.9, 1.3.99.-, 1.3.99.13, 1.3.99.3 | Pnec_0573 | -
Lauroyl-CoA:(acceptor) 2,3-oxidoreductase | H(+) + lauroyl-CoA(4-) + FAD ⇌ H(+) + FADH2 + trans-dodec-2-enoyl-CoA(4-) | intracellular | 1.3.3.6, 1.3.8.7, 1.3.8.8, 1.3.99.-, 1.3.99.13, 1.3.99.3 | Pnec_0573 | -
Decanoyl-CoA:(acceptor) 2,3-oxidoreductase | H(+) + FADH2 + trans-dec-2-enoyl-CoA ⇌ H(+) + decanoyl-CoA + FAD | intracellular | 1.3.3.6, 1.3.8.7, 1.3.8.8, 1.3.99.-, 1.3.99.13, 1.3.99.3 | Pnec_0573 | -
Octanoyl-CoA:oxygen 2-oxidoreductase | H(+) + octanoyl-CoA(4-) + FAD ⇌ H(+) + FADH2 + trans-oct-2-enoyl-CoA | intracellular | 1.3.3.6, 1.3.8.7, 1.3.8.8, 1.3.99.-, 1.3.99.13, 1.3.99.3 | Pnec_0573 | -
Hexanoyl-CoA:(acceptor) 2,3-oxidoreductase | H(+) + FADH2 + trans-hex-2-enoyl-CoA ⇌ H(+) + hexanoyl-CoA + FAD | intracellular | 1.3.3.6, 1.3.8.1, 1.3.8.7, 1.3.8.8, 1.3.99.-, 1.3.99.13, 1.3.99.2, 1.3.99.3 | Pnec_0573 | -
Glutaryl-CoA:(acceptor) 2,3-oxidoreductase (decarboxylating) | H(+) + CO(2) + crotonoyl-CoA(4-) + FADH2 ⇌ 2 H(+) + glutaryl-CoA(5-) + FAD | intracellular | 1.3.8.6, 1.3.99.7 | Pnec_1021 | -
Palmitoyl-CoA:oxygen 2-oxidoreductase | H(+) + palmitoyl-CoA + FAD ⇌ H(+) + FADH2 + (E)-hexadec-2-enoyl-CoA | intracellular | 1.3.3.6, 1.3.8.7, 1.3.8.8, 1.3.8.9, 1.3.99.-, 1.3.99.13, 1.3.99.3 | Pnec_0573 | -
Palmitate:CoA ligase (AMP-forming) | diphosphate(3-) + AMP + palmitoyl-CoA ⇌ palmitate + CoA + ATP | intracellular | 6.2.1.12, 6.2.1.3 | Pnec_0959 | -

Genes: Pnec_0963, Pnec_1070, Pnec_0166, Pnec_0573, Pnec_0914, Pnec_0964, Pnec_1021, Pnec_0959